A KEGG organism pathway
Organism: Gemella sp. ND 6198 (Prokaryotes > Bacteria > Bacilli > Gemella)
The steps and any description are KEGG's general ones. This genome's genes are matched to them by orthology.
Only part of this genome's gene assignments is listed here.

[Reactions]
* Acetaldehyde => Acetyl-CoA. Acetaldehyde + CoA + NAD+ <=> Acetyl-CoA + NADH + H+ (R00228, EC 1.2.1.10). Catalysed by acetaldehyde dehydrogenase / alcohol dehydrogenase: CG018_03070, CG018_03105.
* 1-Hydroxymethylnaphthalene => 1-Naphthaldehyde. 1-Hydroxymethylnaphthalene + NAD+ <=> 1-Naphthaldehyde + NADH + H+ (R06917, EC 1.1.1.1). Catalysed by acetaldehyde dehydrogenase / alcohol dehydrogenase: CG018_03070, CG018_03105.
* (2-Naphthyl)methanol => 2-Naphthaldehyde. (2-Naphthyl)methanol + NAD+ <=> 2-Naphthaldehyde + NADH + H+ (R06927, EC 1.1.1.1). Catalysed by acetaldehyde dehydrogenase / alcohol dehydrogenase: CG018_03070, CG018_03105.

This pathway is Degradation of aromatic compounds - Gemella sp. ND 6198.
KEGG pathway geq01220
Class: Pathway map
